Cardiolipin Biosynthesis CL(18:1(9Z)/18:4(6Z,9Z,12Z,15Z)/20:2(11Z,14Z)/20:2(11Z,14Z)) (SMP0653527)

Organism: Rattus norvegicus
Category: Metabolite Pathway / Metabolic
Propagated by homology from SMP

Description:
Cardiolipin (CL) is an important component of the inner mitochondrial membrane where it constitutes about 20% of the total lipid composition. It is essential for the optimal function of numerous enzymes that are involved in mitochondrial energy metabolism (Wikipedia). Cardiolipin biosynthesis occurs mainly in the mitochondria, but there also exists an alternative synthesis route for CDP-diacylglycerol that takes place in the endoplasmic reticulum. This second route may supplement this pathway. All membrane-localized enzymes are coloured dark green in the image. First, dihydroxyacetone phosphate (or glycerone phosphate) from glycolysis is used by the cytosolic enzyme glycerol-3-phosphate dehydrogenase [NAD(+)] to synthesize sn-glycerol 3-phosphate. Second, the mitochondrial outer membrane enzyme glycerol-3-phosphate acyltransferase esterifies an acyl-group to the sn-1 position of sn-glycerol 3-phosphate to form 1-acyl-sn-glycerol 3-phosphate (lysophosphatidic acid or LPA). Third, the enzyme 1-acyl-sn-glycerol-3-phosphate acyltransferase converts LPA into phosphatidic acid (PA or 1,2-diacyl-sn-glycerol 3-phosphate) by esterifying an acyl-group to the sn-2 position of the glycerol backbone. PA is then transferred to the inner mitochondrial membrane to continue cardiolipin synthesis. Fourth, magnesium-dependent phosphatidate cytidylyltransferase catalyzes the conversion of PA into CDP-diacylglycerol. Fifth, CDP-diacylglycerol--glycerol-3-phosphate 3-phosphatidyltransferase synthesizes phosphatidylglycerophosphate (PGP). Sixth, phosphatidylglycerophosphatase and protein-tyrosine phosphatase dephosphorylates PGP to form phosphatidylglycerol (PG). Last, cardiolipin synthase catalyzes the synthesis of cardiolipin by transferring a phosphatidyl group from a second CDP-diacylglycerol to PG. It requires a divalent metal cation cofactor.

References:
PMID 15057822, PMID 22673903, PMID 15489334, PMID 15632090